Inositol phosphate metabolism in Escherichia coli PA22
Subsystem of AGORA2 Escherichia coli PA22, a genome-scale metabolic model of Escherichia coli PA22, version 2.01. It holds 3 reactions and 1 gene.

1. Myo-Inositol 1-Phosphatase (MI1PP), EC 3.1.3.25
   Water + 1D-myo-inositol 1-phosphate(2-) -> myo-inositol + hydrogenphosphate  (cytosol)
   Genes: ECPA22_RS09035

2. Myo-Inositol 3-Phosphatase (MI3PP), EC 3.1.3.25
   Water + 1D-myo-inositol 3-phosphate(2-) -> myo-inositol + hydrogenphosphate  (cytosol)
   Genes: ECPA22_RS09035

3. Myo-Inositol 4-Phosphatase (MI4PP), EC 3.1.3.25
   Water + 1D-myo-inositol 4-phosphate(2-) -> myo-inositol + hydrogenphosphate  (cytosol)
   Genes: ECPA22_RS09035